One subsystem of filtered-Reactions.tbl (DriesClose/Validation-PaRMMoSaHN), a genome-scale metabolic model of an organism or community that the file does not name: 74 reactions and 7 genes.

1. 2,5-dioxopentanoate:NADP+ 5-oxidoreductase, EC 1.2.1.3, 1.1.1.70
   H2O + NADP + 2,5-Dioxopentanoate <=> 2 H+ + 2-Oxoglutarate + NADPH  (cytosol)
   Genes: HFBJIN_10130

2. Ethanol:NAD+ oxidoreductase, EC 1.1.1.1
   NAD + Ethanol <=> H+ + NADH + Acetaldehyde  (cytosol)
   Genes: HFBJIN_01535 or HFBJIN_08875 or HFBJIN_11365

3. Acetaldehyde:NAD+ oxidoreductase, EC 1.2.1.3, 1.1.1.70
   H2O + NAD + Acetaldehyde => 2 H+ + NADH + Acetate  (cytosol)
   Genes: HFBJIN_10130

4. aldehyde dehydrogenase, putative / antiquitin, putative, EC 1.2.1.3, 1.1.1.70
   H2O + NADP + Acetaldehyde => 2 H+ + NADPH + Acetate  (cytosol)
   Genes: HFBJIN_10130

5. 3-aminopropanal:NAD+ oxidoreductase, EC 1.2.1.3, 1.1.1.70
   2 H+ + NADH + beta-Alanine <=> H2O + NAD + 3-Aminopropanal  (cytosol)
   Genes: HFBJIN_10130

6. Glycerol:NAD+ oxidoreductase, EC 1.1.1.1
   NAD + Glycerol <=> H+ + NADH + D-Glyceraldehyde  (cytosol)
   Genes: HFBJIN_01535 or HFBJIN_08875 or HFBJIN_09995 or HFBJIN_11365 or HFBJIN_12605 or HFBJIN_20295

7. D-Glyceraldehyde:NAD+ oxidoreductase, EC 1.2.1.3, 1.1.1.70
   H2O + NAD + D-Glyceraldehyde => 2 H+ + NADH + Glycerate  (cytosol)
   Genes: HFBJIN_10130

8. Butanoate:CoA ligase (AMP-forming), EC 6.2.1.3
   ATP + CoA + Butyrate => PPi + H+ + AMP + Butyryl-CoA  (cytosol)

9. Palmitate:CoA ligase (AMP-forming), EC 6.2.1.3
   ATP + CoA + Palmitate => PPi + H+ + AMP + Palmitoyl-CoA  (cytosol)

10. 4-Aminobutyraldehyde:NAD+ oxidoreductase, EC 1.2.1.3, 1.1.1.70
   H2O + NADP + 4-Aminobutanal => 2 H+ + NADPH + GABA  (cytosol)
   Genes: HFBJIN_10130

11. Retinol:NAD+ oxidoreductase, EC 1.1.1.1
   NAD + Retinol <=> H+ + NADH + Retinal  (cytosol)
   Genes: HFBJIN_01535 or HFBJIN_08875 or HFBJIN_11365

12. Propane-1,3-diol:NAD+ 1-oxidoreductase, EC 1.1.1.1
   H+ + NADH + Propanal <=> NAD + Optal  (cytosol)
   Genes: HFBJIN_01535 or HFBJIN_08875 or HFBJIN_10130 or HFBJIN_11365

13. 4-aminobutanal:NAD+ 1-oxidoreductase, EC 1.2.1.3, 1.1.1.70
   H2O + NAD + 4-Aminobutanal => 2 H+ + NADH + GABA  (cytosol)
   Genes: HFBJIN_10130

14. Phenylethylalcohol:NAD+ oxidoreductase, EC 1.1.1.1
   NAD + 2-phenylethanol <=> H+ + NADH + alpha-Tolualdehyde  (cytosol)
   Genes: HFBJIN_01535 or HFBJIN_08875 or HFBJIN_11365

15. Indole-3-acetaldehyde:NAD+ oxidoreductase, EC 1.2.1.3, 1.1.1.70
   H2O + NAD + Indoleacetaldehyde <=> 2 H+ + NADH + Indoleacetate  (cytosol)
   Genes: HFBJIN_10130

16. 2-Propyn-1-al:NAD+ oxidoreductase, EC 1.2.1.3, 1.1.1.70
   H2O + NAD + 2-Propyn-1-al <=> 2 H+ + NADH + Propynoate  (cytosol)
   Genes: HFBJIN_10130

17. D-Glucuronolactone:NAD+ oxidoreductase, EC 1.2.1.3, 1.1.1.70
   2 H2O + NAD + Glucurone => 3 H+ + NADH + D-Glucarate  (cytosol)
   Genes: HFBJIN_10130

18. 4-Trimethylammoniobutanal:NAD+ 1-oxidoreductase, EC 1.2.1.3, 1.1.1.70
   H2O + NAD + 4-Trimethylammoniobutanal <=> 2 H+ + NADH + gamma-butyrobetaine  (cytosol)
   Genes: HFBJIN_10130

19. 3,4-Dihydroxyphenylacetaldehyde:NAD+ oxidoreductase, EC 1.2.1.3, 1.1.1.70
   H2O + NAD + Protocatechuatealdehyde <=> 2 H+ + NADH + Homoprotocatechuate  (cytosol)
   Genes: HFBJIN_10130

20. (S)-Methylmalonate semialdehyde:NAD+ oxidoreductase, EC 1.2.1.3, 1.1.1.70
   H2O + NAD + 3-Oxo-2-methylpropanoate <=> 2 H+ + NADH + Methylmalonate  (cytosol)
   Genes: HFBJIN_10130

21. Imidazole acetaldehyde:NAD+ oxidoreductase, EC 1.2.1.3, 1.1.1.70
   H2O + NAD + Imidazole acetaldehyde <=> 2 H+ + NADH + 4-Imidazoleacetate  (cytosol)
   Genes: HFBJIN_10130

22. 4-Hydroxyphenylethanol:NAD+ oxidoreductase, EC 1.1.1.1
   NAD + Tyrosol <=> H+ + NADH + 4-Hydroxyphenylacetaldehyde  (cytosol)
   Genes: HFBJIN_01535 or HFBJIN_08875 or HFBJIN_11365

23. rxn03282, EC 1.1.1.1
   NAD + 5beta-Cholestane-3alpha,7alpha,26-triol <=> H+ + NADH + 3alpha,7alpha-Dihydroxy-5beta-cholestan-26-al  (cytosol)
   Genes: HFBJIN_01535 or HFBJIN_08875 or HFBJIN_11365

24. 3alpha,7alpha-Dihydroxy-5beta-cholestan-26-al:NAD+ oxidoreductase, EC 1.2.1.3, 1.1.1.70
   H2O + NAD + 3alpha,7alpha-Dihydroxy-5beta-cholestan-26-al <=> 2 H+ + NADH + 3alpha,7alpha-Dihydroxy-5beta-cholestanate  (cytosol)
   Genes: HFBJIN_10130

25. 3,4-Dihydroxyphenylethyleneglycol:NAD+ oxidoreductase, EC 1.1.1.1
   NAD + 3,4-Dihydroxyphenylethyleneglycol <=> H+ + NADH + 3,4-Dihydroxymandelaldehyde  (cytosol)
   Genes: HFBJIN_01535 or HFBJIN_08875 or HFBJIN_11365

26. 3,4-Dihydroxymandelaldehyde:NAD+ oxidoreductase, EC 1.2.1.3, 1.1.1.70
   H2O + NAD + 3,4-Dihydroxymandelaldehyde <=> 2 H+ + NADH + Dihydroxymandelic acid  (cytosol)
   Genes: HFBJIN_10130

27. 3-Methoxy-4-hydroxyphenylglycolaldehyde:NAD+ oxidoreductase, EC 1.2.1.3, 1.1.1.70
   H2O + NAD + 3-Methoxy-4-hydroxyphenylglycolaldehyde <=> 2 H+ + NADH + Vanillylmandelic acid  (cytosol)
   Genes: HFBJIN_10130

28. 5-Hydroxyindoleacetaldehyde:NAD+ oxidoreductase, EC 1.2.1.3, 1.1.1.70
   H2O + NAD + 5-Hydroxyindoleacetaldehyde <=> 2 H+ + NADH + 5-Hydroxyindoleacetate  (cytosol)
   Genes: HFBJIN_10130

29. N4-Acetylaminobutanal:NAD+ oxidoreductase, EC 1.2.1.3, 1.1.1.70
   H2O + NAD + N4-Acetylaminobutanal <=> 2 H+ + NADH + 4-Acetamidobutanoate  (cytosol)
   Genes: HFBJIN_10130

30. Chloroacetaldehyde:NAD+ oxidoreductase, EC 1.2.1.3, 1.1.1.70
   H2O + NAD + 2-Chloroethanal <=> 2 H+ + NADH + Chloroacetic acid  (cytosol)
   Genes: HFBJIN_10130

31. 3-Methylbutanol:NAD(P) oxidoreductase, EC 1.1.1.1
   NAD + Isoamyl alcohol <=> H+ + NADH + 3-Methylbutanal  (cytosol)
   Genes: HFBJIN_01535 or HFBJIN_08875 or HFBJIN_11365

32. Aldehyde:NAD+ oxidoreductase, EC 1.2.1.3, 1.1.1.70
   H2O + NAD + Perillaldehyde <=> 2 H+ + NADH + Perillic acid  (cytosol)
   Genes: HFBJIN_10130

33. 1-hydroxymethylnaphthalene:NAD+ oxidoreductase, EC 1.1.1.1
   NAD + 1-Naphthalenemethanol <=> H+ + NADH + 1-Naphthaldehyde  (cytosol)
   Genes: HFBJIN_01535 or HFBJIN_08875 or HFBJIN_11365

34. (2-naphthyl)methanol:NAD+ oxidoreductase, EC 1.1.1.1
   NAD + (2-Naphthyl)methanol <=> H+ + NADH + 2-Naphthaldehyde  (cytosol)
   Genes: HFBJIN_01535 or HFBJIN_08875 or HFBJIN_11365

35. Trichloroethanol:NAD+ oxidoreductase, EC 1.1.1.1
   H+ + NADH + Chloral hydrate => H2O + NAD + Trichloroethanol  (cytosol)
   Genes: HFBJIN_01535 or HFBJIN_08875 or HFBJIN_11365

36. FACOAL140(ISO), EC 6.2.1.3
   ATP + CoA + fa1 => PPi + AMP + fa1coa  (cytosol)

37. FACOAL150(anteiso), EC 6.2.1.3
   ATP + CoA + fa4 => PPi + AMP + fa4coa  (cytosol)

38. FACOAL150(ISO), EC 6.2.1.3
   ATP + CoA + fa3 => PPi + AMP + fa3coa  (cytosol)

39. FACOAL160(ISO), EC 6.2.1.3
   ATP + CoA + fa6 => PPi + AMP + fa6coa  (cytosol)

40. FACOAL170(anteiso), EC 6.2.1.3
   ATP + CoA + fa12 => PPi + AMP + fa12coa  (cytosol)

41. FACOAL170(ISO), EC 6.2.1.3
   ATP + CoA + fa11 => PPi + AMP + fa11coa  (cytosol)

42. acyl-coenzyme A ligase, EC 6.2.1.3
   ATP + CoA + Myristic acid => PPi + H+ + AMP + Myristoyl-CoA  (cytosol)

43. fatty-acid-CoA ligase (decanoate transport via vectoral Co-A coupling), EC 6.2.1.3
   ATP [cytosol] + CoA [cytosol] + H+ [extracellular space] + Decanoate [extracellular space] => PPi [cytosol] + 2 H+ [cytosol] + AMP [cytosol] + Decanoyl-CoA [cytosol]

44. fatty-acid-CoA ligase (dodecanoate transport via vectoral Co-A coupling), EC 6.2.1.3
   ATP [cytosol] + CoA [cytosol] + H+ [extracellular space] + ddca [extracellular space] => PPi [cytosol] + 2 H+ [cytosol] + AMP [cytosol] + Lauroyl-CoA [cytosol]

45. fatty-acid-CoA ligase (tetradecanoate transport via vectoral Co-A coupling), EC 6.2.1.3
   ATP [cytosol] + CoA [cytosol] + H+ [extracellular space] + Myristic acid [extracellular space] => PPi [cytosol] + 2 H+ [cytosol] + AMP [cytosol] + Myristoyl-CoA [cytosol]

46. fatty-acid-CoA ligase (tetradecenoate transport via vectoral Co-A coupling), EC 6.2.1.3
   ATP [cytosol] + CoA [cytosol] + H+ [extracellular space] + tetradecenoate [extracellular space] => PPi [cytosol] + H+ [cytosol] + AMP [cytosol] + Tetradecenoyl-CoA [cytosol]

47. fatty-acid-CoA ligase (hexadecanoate transport via vectoral Co-A coupling), EC 6.2.1.3
   ATP [cytosol] + CoA [cytosol] + H+ [extracellular space] + Palmitate [extracellular space] => PPi [cytosol] + 2 H+ [cytosol] + AMP [cytosol] + Palmitoyl-CoA [cytosol]

48. fatty-acid-CoA ligase (hexadecenoate transport via vectoral Co-A coupling), EC 6.2.1.3
   ATP [cytosol] + CoA [cytosol] + H+ [extracellular space] + hexadecenoate [extracellular space] => PPi [cytosol] + H+ [cytosol] + AMP [cytosol] + Hexadecenoyl-CoA [cytosol]

49. fatty-acid-CoA ligase (octadecanoate transport via vectoral Co-A coupling), EC 6.2.1.3
   ATP [cytosol] + CoA [cytosol] + H+ [extracellular space] + ocdca [extracellular space] => PPi [cytosol] + 2 H+ [cytosol] + AMP [cytosol] + strcoa [cytosol]

50. fatty-acid-CoA ligase (octadecenoate transport via vectoral Co-A coupling), EC 6.2.1.3
   ATP [cytosol] + CoA [cytosol] + H+ [extracellular space] + octadecenoate [extracellular space] => PPi [cytosol] + H+ [cytosol] + AMP [cytosol] + Octadecenoyl-CoA [cytosol]

51. fatty-acid-CoA ligase (hexanoate transport via vectoral Co-A coupling), EC 6.2.1.3
   ATP [cytosol] + CoA [cytosol] + H+ [extracellular space] + Hexanoate [extracellular space] => PPi [cytosol] + 2 H+ [cytosol] + AMP [cytosol] + Hexanoyl-CoA [cytosol]

52. fatty-acid-CoA ligase (octanoate transport via vectoral Co-A coupling), EC 6.2.1.3
   ATP [cytosol] + CoA [cytosol] + H+ [extracellular space] + octanoate [extracellular space] => PPi [cytosol] + 2 H+ [cytosol] + AMP [cytosol] + Octanoyl-CoA [cytosol]

53. fatty-acid--CoA ligase (octadecynoate), EC 6.2.1.3
   ATP + CoA + octadecynoate => PPi + AMP + Octadecynoyl-CoA  (cytosol)

54. acyl-coenzyme A ligase, EC 6.2.1.3
   ATP + CoA + ocdca => PPi + H+ + AMP + strcoa  (cytosol)

55. acyl-coenzyme A ligase, EC 6.2.1.3
   ATP + CoA + ddca => PPi + H+ + AMP + Lauroyl-CoA  (cytosol)

56. fatty-acid--CoA ligase (decanoate), peroxisomal, EC 6.2.1.3
   ATP + CoA + Decanoate => PPi + H+ + AMP + Decanoyl-CoA  (cytosol)

57. 1-octanal dehydrogenase (NAD+), EC 1.2.1.3, 1.1.1.70
   H2O + NAD + octanal <=> 2 H+ + NADH + octanoate  (cytosol)
   Genes: HFBJIN_10130

58. octanoyl-CoA ligase, EC 6.2.1.3
   ATP + CoA + octanoate => PPi + H+ + AMP + Octanoyl-CoA  (cytosol)

59. fatty-acid--CoA ligase (Iso-C16:1), EC 6.2.1.3
   ATP + CoA + Fatty acid (Iso-C16:1) <=> PPi + H+ + AMP + Iso-C16:1 CoA  (cytosol)

60. fatty-acid--CoA ligase (anteiso-C17:1), EC 6.2.1.3
   ATP + CoA + Fatty acid (Anteiso-C17:1) <=> PPi + H+ + AMP + Anteiso-C17:1 CoA  (cytosol)

61. fatty-acid--CoA ligase (Iso-C17:1), EC 6.2.1.3
   ATP + CoA + Fatty acid (Iso-C17:1) <=> PPi + H+ + AMP + Iso-C17:1 CoA  (cytosol)

62. fatty-acid--CoA ligase (Iso-C14:0), EC 6.2.1.3
   ATP + CoA + fa1 => PPi + AMP + Iso-C14:0 CoA  (cytosol)

63. fatty-acid--CoA ligase (anteiso-C15:0), EC 6.2.1.3
   ATP + CoA + fa4 => PPi + AMP + Anteiso-C15:0 CoA  (cytosol)

64. fatty-acid--CoA ligase (Iso-C15:0), EC 6.2.1.3
   ATP + CoA + fa3 => PPi + AMP + Iso-C15:0 CoA  (cytosol)

65. fatty-acid--CoA ligase (Iso-C16:0), EC 6.2.1.3
   ATP + CoA + fa6 => PPi + AMP + Iso-C16:0 CoA  (cytosol)

66. fatty-acid--CoA ligase (Iso-C17:0), EC 6.2.1.3
   ATP + CoA + fa11 => PPi + AMP + Iso-C17:0 CoA  (cytosol)

67. alcophosphamide:NAD+ oxidoreductase, EC 1.1.1.1
   H+ + NADH + Aldophosphamide <=> NAD + Alcophosphamide  (cytosol)
   Genes: HFBJIN_01535 or HFBJIN_08875 or HFBJIN_11365

68. 2-phenyl-1,3-propanediol monocarbamate:NAD+ oxidoreductase, EC 1.1.1.1
   NAD + 2-Phenyl-1,3-propanediol monocarbamate <=> H+ + NADH + 3-Carbamoyl-2-phenylpropionaldehyde  (cytosol)
   Genes: HFBJIN_01535 or HFBJIN_08875 or HFBJIN_11365

69. 4-hydroxy-5-phenyltetrahydro-1,3-oxazin-2-one:NAD+ oxidoreductase, EC 1.1.1.1
   NAD + 4-Hydroxy-5-phenyltetrahydro-1,3-oxazin-2-one <=> H+ + NADH + 5-Phenyl-1,3-oxazinane-2,4-dione  (cytosol)
   Genes: HFBJIN_01535 or HFBJIN_08875 or HFBJIN_11365

70. acyl coa transferase (c18:1(c9)), EC 6.2.1.3
   ATP + CoA + Oleate => PPi + H+ + AMP + cis-octadec-9-enoyl-coa  (cytosol)

71. trans-3-Chloro-2-propene-1-ol:NAD+ oxidoreductase, EC 1.1.1.1
   NAD + trans-3-Chloro-2-propene-1-ol <=> H+ + NADH + 3-Chloroallyl aldehyde  (cytosol)
   Genes: HFBJIN_01535 or HFBJIN_08875 or HFBJIN_11365

72. cis-3-Chloro-2-propene-1-ol:NAD+ oxidoreductase, EC 1.1.1.1
   NAD + cis-3-Chloro-2-propene-1-ol <=> H+ + NADH + cis-3-Chloroallyl aldehyde  (cytosol)
   Genes: HFBJIN_01535 or HFBJIN_08875 or HFBJIN_11365

73. 3-Butyn-1-al:NAD+ oxidoreductase, EC 1.2.1.3, 1.1.1.70
   H2O + NAD + 3-Butyn-1-al <=> 2 H+ + NADH + 3-Butynoate  (cytosol)
   Genes: HFBJIN_10130

74. ALDEHYDE DEHYDROGENASE, EC 1.2.1.3, 1.1.1.70
   H2O + NAD + 2-Oxopropanal => 2 H+ + Pyruvate + NADH  (cytosol)
   Genes: HFBJIN_10130

Subsystem: phytol degradation